aminophosphonate metabolism in Salmonella enterica subsp. enterica serovar Typhimurium str. LT2
Subsystem of OptFlux repository model STM_v1.0, a genome-scale metabolic model of Salmonella enterica subsp. enterica serovar Typhimurium str. LT2. It holds 2 reactions and 2 genes.

- Pyruvate + 2-Aminoethylphosphonate => L-Alanine + Phosphonoacetaldehyde in the cytosol. 2 aminoethylphosphonate pyruvate transaminase (EC 2.6.1.37), encoded by phnW.
- H2O + Phosphonoacetaldehyde => Phosphate + Acetaldehyde in the cytosol. phosphonoacetaldehyde hydrolase (EC 3.11.1.1), encoded by phnX.

Genes: phnW, phnX